(1,4)-beta-D-xylan degradation in Prevotella sp.
Subsystem of Prevotella_sp._TF2-5_[PrespTF25_FD]-draft (thh32/MiMiC2), a genome-scale metabolic model of Prevotella sp.. It holds 4 reactions and 1 gene.

- alpha-D-Xylose <-> H2O + 1,4-beta-D-Xylan in the cytosol. R06203 (EC 3.2.1.37), encoded by scaffold00004_223184_224722.
- H2O + 1,4-beta-D-Xylan <-> Xylose in the cytosol. xylan 1,4-beta-xylosidase (EC 3.2.1.37), encoded by scaffold00004_223184_224722.
- beta-D-Xylose <-> H2O + 1,4-beta-D-Xylan in the cytosol. R06203 (EC 3.2.1.37), encoded by scaffold00004_223184_224722.
- H2O + 1,4-beta-D-Xylan -> Xylose in the extracellular space. xylan 1,4-beta-xylosidase (extracellular) (EC 3.2.1.37), encoded by scaffold00004_223184_224722.